# Glutathione metabolism - Rhodovulum sp. HP10
KEGG pathway rhov00480
Organism: Rhodovulum sp. HP10 (Prokaryotes > Bacteria > Alphaproteobacteria > Rhodovulum)
The steps and any description are KEGG's general ones. This genome's genes are matched to them by orthology.
Class: Metabolism > Metabolism of other amino acids

## Glutathione biosynthesis, glutamate => glutathione (module M00118, complete in this genome)
(1) L-Glutamate => gamma-L-Glutamyl-L-cysteine. ATP + L-Glutamate + L-Cysteine <=> ADP + Orthophosphate + gamma-L-Glutamyl-L-cysteine (R00894, EC 6.3.2.2). Catalysed by glutamate---cysteine ligase: ACK8CO_15065; glutamate---cysteine ligase / carboxylate-amine ligase: ACK8CO_18660.
(2) gamma-L-Glutamyl-L-cysteine => Glutathione. ATP + gamma-L-Glutamyl-L-cysteine + Glycine <=> ADP + Orthophosphate + Glutathione (R00497, EC 6.3.2.3). Catalysed by glutathione synthase: gshB (ACK8CO_04935).

## Further reactions
- 5-Oxoproline => L-Glutamate. ATP + 5-Oxoproline + 2 H2O <=> ADP + Orthophosphate + L-Glutamate (R00251, EC 3.5.2.9). Catalysed by 5-oxoprolinase (ATP-hydrolysing): ACK8CO_13260.
- NADPH + Glutathione disulfide => NADP+ + Glutathione. 2 Glutathione + NADP+ <=> Glutathione disulfide + NADPH + H+ (R00115, EC 1.8.1.7). Catalysed by glutathione reductase (NADPH): gor (ACK8CO_14455).
- Glutathione => Glutathione disulfide. Hydrogen peroxide + 2 Glutathione <=> Glutathione disulfide + 2 H2O (R00274, EC 1.11.1.9). Catalysed by glutathione peroxidase: ACK8CO_00995.
- Glutathione => Cys-Gly + L-Glutamate. Glutathione + H2O <=> Cys-Gly + L-Glutamate (R00494, EC 3.4.19.13). Catalysed by gamma-glutamyltranspeptidase / glutathione hydrolase: ggt (ACK8CO_05780), ACK8CO_07140, ACK8CO_13785.
- Cys-Gly => Glycine + L-Cysteine. Cys-Gly + H2O <=> L-Cysteine + Glycine (R00899, EC 3.4.11.1, 3.4.11.2). Catalysed by leucyl aminopeptidase: ACK8CO_08840, ACK8CO_17230; aminopeptidase N: pepN (ACK8CO_03290).
- Glutathione + L-Amino acid => (5-L-Glutamyl)-L-amino acid + Cys-Gly. Glutathione + L-Amino acid <=> Cys-Gly + (5-L-Glutamyl)-L-amino acid (R01262, EC 2.3.2.2). Catalysed by gamma-glutamyltranspeptidase / glutathione hydrolase: ggt, ACK8CO_07140, ACK8CO_13785.
- RX + Glutathione => R-S-Glutathione. RX + Glutathione <=> Halide + R-S-Glutathione (R03522, EC 2.5.1.18). Catalysed by glutathione S-transferase: ACK8CO_04915, ACK8CO_07805, ACK8CO_09040, ACK8CO_16110.
- R-S-Glutathione => R-S-Cysteinylglycine + L-Glutamate. R-S-Glutathione + H2O <=> R-S-Cysteinylglycine + L-Glutamate (R03916, EC 2.3.2.2). Catalysed by gamma-glutamyltranspeptidase / glutathione hydrolase: ggt, ACK8CO_07140, ACK8CO_13785.
- R-S-Cysteinylglycine => S-Substituted L-cysteine + Glycine. R-S-Cysteinylglycine + H2O <=> S-Substituted L-cysteine + Glycine (R04951, EC 3.4.11.1, 3.4.11.2). Catalysed by leucyl aminopeptidase: ACK8CO_08840, ACK8CO_17230; aminopeptidase N: pepN.
- Glutathione <=> Cys-Gly + 5-Oxoproline (R11861, EC 4.3.2.7). Catalysed by glutathione-specific gamma-glutamylcyclotransferase: ACK8CO_13100.
- Glutathione => Glutathione disulfide. 2 Glutathione + ROOH <=> Glutathione disulfide + H2O + ROH (R12578, EC 1.11.1.27). Catalysed by glutaredoxin/glutathione-dependent peroxiredoxin: ACK8CO_08685.
- NADP+ => NADPH. Isocitrate + NADP+ <=> 2-Oxoglutarate + CO2 + NADPH + H+ (R00267, EC 1.1.1.42). Catalysed by isocitrate dehydrogenase: ACK8CO_01975.
- NADP+ => NADPH. beta-D-Glucose 6-phosphate + NADP+ <=> D-Glucono-1,5-lactone 6-phosphate + NADPH + H+ (R02736, EC 1.1.1.363, 1.1.1.49). Catalysed by glucose-6-phosphate 1-dehydrogenase: zwf (ACK8CO_02870).
- L-Ornithine => Putrescine. L-Ornithine <=> Putrescine + CO2 (R00670, EC 4.1.1.17). Catalysed by ornithine decarboxylase: ACK8CO_15940.
- Putrescine => Spermidine. S-Adenosylmethioninamine + Putrescine <=> 5'-Methylthioadenosine + Spermidine (R01920, EC 2.5.1.16). Catalysed by spermidine synthase: speE (ACK8CO_18985).
- Cadaverine => Aminopropylcadaverine. S-Adenosylmethioninamine + Cadaverine <=> 5'-Methylthioadenosine + Aminopropylcadaverine (R08359, EC 2.5.1.16). Catalysed by spermidine synthase: speE.

## Modules complete in this genome
- Glutathione biosynthesis, glutamate => glutathione (M00118)
